model_modified (SysBioChalmers/EnzymeConstrained_humanModels): Transport reactions (part 8 of 9)
Organism: Homo sapiens
1760 reactions and 344 genes.

reaction | equation | compartment | EC | gene rule | PMID
TYMte2: Tyraminium Proton Symport, Cytosol | H+ [cytosol] + tyramine [cytosol] <-> H+ [extracellular] + tyramine [extracellular] | several | 3.6.3.44 | SLC29A4 | 16099839
TYMte: Tyraminium Transport, Cytosol | tyramine [cytosol] <-> tyramine [extracellular] | several | 3.6.3.44 | SLC22A3 | 16722235
TRYPTAte: Tryptaminium Transport, Cytosol | H+ [cytosol] + tryptamine [cytosol] <-> H+ [extracellular] + tryptamine [extracellular] | several | - | SLC29A4 | 16099839, 22396231
CE4890te: Transport by Pmat Transporter into Extracellular Space | H+ [cytosol] + N-methylsalsolinol [cytosol] <-> H+ [extracellular] + N-methylsalsolinol [extracellular] | several | 3.6.3.44 | SLC29A4 | 26376205
SELMETHte: Transport in via Sodium Symport into Extracellular Space | Na+ [extracellular] + selenomethionine [extracellular] -> Na+ [cytosol] + selenomethionine [cytosol] | several | - | SLC38A1 or SLC38A2 or SLC22A5 or SLC6A14 | 2723818
CE7085te: Transport (ATP-Dependent) into Extracellular Space | 5(S)-HEPE [cytosol] + ATP [cytosol] + H2O [cytosol] -> ADP [cytosol] + H+ [cytosol] + Pi [cytosol] + 5(S)-HEPE [extracellular] | several | - | ABCC1 or ABCC4 | 18353444, 23945567
CE7096te: Transport (ATP-Dependent) into Extracellular Space | 5,15-DiHETE [cytosol] + ATP [cytosol] + H2O [cytosol] -> ADP [cytosol] + H+ [cytosol] + Pi [cytosol] + 5,15-DiHETE [extracellular] | several | 3.6.3.44 | ABCC1 or ABCC4 | 18353444, 23945567
CE4877te: Transport (ATP-Dependent) into Extracellular Space | 15-deoxy-prostaglandin J2 [cytosol] + ATP [cytosol] + H2O [cytosol] -> ADP [cytosol] + H+ [cytosol] + Pi [cytosol] + 15-deoxy-prostaglandin J2 [extracellular] | several | - | ABCC1 or ABCC4 | 12835412, 18353444
CE1447te: Transport (ATP-Dependent) into Extracellular Space | 11-dehydro-thromboxane B2 [cytosol] + ATP [cytosol] + H2O [cytosol] -> ADP [cytosol] + H+ [cytosol] + Pi [cytosol] + 11-dehydro-thromboxane B2 [extracellular] | several | 3.6.3.44 | ABCC1 or ABCC4 | 12835412, 18353444
CE2705t: Transport by Ent1/Ent2 into Extracellular Space | quinonoid dihydrobiopterin [extracellular] <-> quinonoid dihydrobiopterin [cytosol] | several | - | SLC29A1 or SLC29A2 | 20956085
SPHS1Pt2e: Export Mediated by ATP Binding Cassette (ABC) Transporters | ATP [cytosol] + H2O [cytosol] + sphingosine-1-phosphate [cytosol] -> ADP [cytosol] + H+ [cytosol] + Pi [cytosol] + sphingosine-1-phosphate [extracellular] | several | 3.6.3.44 | ABCC1 | -
13DAMPPte: Facilitated Diffusion Through Uniport Octs Transporters into Extracellular Space | 1,3-diaminopropane [cytosol] <-> 1,3-diaminopropane [extracellular] | several | - | SLC22A3 | 23458604, 21128598
HDD2CRNte2: Uptake via Octn2 Transporter into Extracellular Space | Na+ [extracellular] + hexadecenoylcarnitine(9) [extracellular] -> hexadecenoylcarnitine(9) [cytosol] + Na+ [cytosol] | several | - | SLC1A5 or SLC22A5 | 9685390, 11306651
SUCSALtm: Transport of Succinic Semialdehyde, Mitochondrial | succinate semialdehyde [mitochondria] <-> succinate semialdehyde [cytosol] | several | - | - | -
SUCSALte: Transport of Succinic Semialdehyde, Extracellular Space | succinate semialdehyde [cytosol] <-> succinate semialdehyde [extracellular] | several | 3.1.2.2 | - | -
ANDRSTANDRtr: Transport of 5Alpha-Androstane-3, 17-Dione, Endoplasmatic Reticulum | 5alpha-androstane-3,17-dione [endoplasmic reticulum] + ATP [cytosol] + H2O [cytosol] -> 5alpha-androstane-3,17-dione [cytosol] + ADP [cytosol] + H+ [cytosol] + Pi [cytosol] | several | - | - | 15290871
XOL24OHtr: Transport of (24S)-24-Hydroxycholesterol, Endoplasmatic Reticulum, within Lipoproteins | 24-hydroxycholesterol [endoplasmic reticulum] -> 24-hydroxycholesterol [cytosol] | several | - | - | 10998465
COKEte: Transport of Cocaine | cocaine [extracellular] <-> cocaine [cytosol] | several | - | - | -
COKEtr: Transport of Cocaine, Endoplasmic Reticulum | cocaine [cytosol] <-> cocaine [endoplasmic reticulum] | several | - | - | -
DOPA4GLCURt: Dopamine 4-O-Glucuronide Transport | ATP [cytosol] + H2O [cytosol] + Dopamine-4-O-Glucuronide [cytosol] -> ADP [cytosol] + H+ [cytosol] + Pi [cytosol] + Dopamine-4-O-Glucuronide [extracellular] | several | 3.6.3.44 | ABCC1 | -
DOPA3GLCURt: Dopamine 3-O-Glucuronide Transport | ATP [cytosol] + H2O [cytosol] + Dopamine-3-O-Glucuronide [cytosol] -> ADP [cytosol] + H+ [cytosol] + Pi [cytosol] + Dopamine-3-O-Glucuronide [extracellular] | several | 3.6.3.44 | ABCC1 | 8640791
CE5026t: Transport of 5-S-Glutathionyl-L-Dopa | 5-S-glutathionyl-L-dopa [cytosol] + ATP [cytosol] + H2O [cytosol] -> ADP [cytosol] + H+ [cytosol] + Pi [cytosol] + 5-S-glutathionyl-L-dopa [extracellular] | several | 3.6.3.44 | RALBP1 or ABCC1 | 9164836
CE5025t: Transport of 5-S-Glutathionyl-Dopamine | 5-S-glutathionyl-dopamine [cytosol] + ATP [cytosol] + H2O [cytosol] -> ADP [cytosol] + H+ [cytosol] + Pi [cytosol] + 5-S-glutathionyl-dopamine [extracellular] | several | 3.6.3.44 | RALBP1 or ABCC1 | -
GA1tl: Ganglioside Ga1 (Asialo Gm1) Endocytosis | GA1 [extracellular] -> GA1 [lysosome] | several | - | - | -
GD3tg: Ganglioside Gd3 Endocytosis | GD3 [extracellular] -> GD3 [Golgi apparatus] | several | - | - | -
GM1tl: Ganglioside Gm1 Endocytosis | Ganglioside Gm1 [extracellular] -> Ganglioside Gm1 [lysosome] | several | - | - | -
PCHOL_HStn: Phosphatidylcholine Scramblase | PC-LD pool [cytosol] <-> PC-LD pool [nucleus] | several | - | - | -
DHCRMtg: Dihydroceramide Transport, Golgi Apparatus | dihydroceramide pool [cytosol] -> dihydroceramide pool [Golgi apparatus] | several | - | - | -
DHCRMter: Dihydroceramide Transport, Endoplasmatic Reticulum | dihydroceramide pool [cytosol] -> dihydroceramide pool [endoplasmic reticulum] | several | - | - | -
ATPtg: ADP/ATP Transporter, Golgi | ADP [Golgi apparatus] + ATP [cytosol] -> ADP [cytosol] + ATP [Golgi apparatus] | several | - | - | -
GD1Btl: Transport of Gd1B | GD1b [cytosol] <-> GD1b [lysosome] | several | - | - | -
GD3tlc: Transport of Gd3, Lysosomal | GD3 [lysosome] -> GD3 [cytosol] | several | - | - | -
CA24Gte: Glucuronidated bile acid excretion (CA-24G) | ATP [cytosol] + H2O [cytosol] + Cholic acid-24glucuronide, CA-24G [cytosol] -> ADP [cytosol] + H+ [cytosol] + Pi [cytosol] + Cholic acid-24glucuronide, CA-24G [extracellular] | several | - | ABCC3 or ABCG2 | 10529008, 25210150
CDCA24Gte: Glucuronidated bile acid excretion (CDCA-24G) | ATP [cytosol] + H2O [cytosol] + Chenodeoxycholic acid-24glucuronide, CDCA-24G [cytosol] -> ADP [cytosol] + H+ [cytosol] + Pi [cytosol] + Chenodeoxycholic acid-24glucuronide, CDCA-24G [extracellular] | several | - | ABCC3 or ABCG2 | 10529008, 25210150
CDCA3Gte: Glucuronidated bile acid excretion (CDCA-3G) | ATP [cytosol] + H2O [cytosol] + Chenodeoxycholic acid-3glucuronide, CDCA-3G [cytosol] -> ADP [cytosol] + H+ [cytosol] + Pi [cytosol] + Chenodeoxycholic acid-3glucuronide, CDCA-3G [extracellular] | several | - | ABCC3 or ABCG2 | 10529008, 25210150
DCA24Gte: Glucuronidated bile acid excretion (DCA-24g) | ATP [cytosol] + H2O [cytosol] + Deoxycholic acid-24glucuronide, CDA-24G [cytosol] -> ADP [cytosol] + H+ [cytosol] + Pi [cytosol] + Deoxycholic acid-24glucuronide, CDA-24G [extracellular] | several | - | ABCC3 or ABCG2 | 10529008, 25210150
DCA3Gte: Glucuronidated bile acid excretion (DCA-3G) | ATP [cytosol] + H2O [cytosol] + Deoxycholic acid-3glucuronide, CDA-3G [cytosol] -> ADP [cytosol] + H+ [cytosol] + Pi [cytosol] + Deoxycholic acid-3glucuronide, CDA-3G [extracellular] | several | - | ABCC3 or ABCG2 | 10529008, 25210150
HCA24Gte: Glucuronidated bile acid excretion (HCA-24G) | ATP [cytosol] + H2O [cytosol] + Hyocholic acid-24glucuronide, HCA-24G [cytosol] -> ADP [cytosol] + H+ [cytosol] + Pi [cytosol] + Hyocholic acid-24glucuronide, HCA-24G [extracellular] | several | - | ABCC3 or ABCG2 | 10529008, 25210150
HCA6Gte: Glucuronidated bile acid excretion (HCA-6G) | ATP [cytosol] + H2O [cytosol] + Hyocholic acid-6glucuronide, HCA-6G [cytosol] -> ADP [cytosol] + H+ [cytosol] + Pi [cytosol] + Hyocholic acid-6glucuronide, HCA-6G [extracellular] | several | - | ABCC3 or ABCG2 | 10529008, 25210150
HDCA24Gte: Glucuronidated bile acid excretion (HDCA-24G) | ATP [cytosol] + H2O [cytosol] + Hyodeoxycholic acid-24glucuronide, HDCA-24G [cytosol] -> ADP [cytosol] + H+ [cytosol] + Pi [cytosol] + Hyodeoxycholic acid-24glucuronide, HDCA-24G [extracellular] | several | - | ABCC3 or ABCG2 | 10529008, 25210150
HDCA6Gte: Glucuronidated bile acid excretion (HDCA-6G) | ATP [cytosol] + H2O [cytosol] + Hyodeoxycholic acid-6glucuronide, HDCA-6G [cytosol] -> ADP [cytosol] + H+ [cytosol] + Pi [cytosol] + Hyodeoxycholic acid-6glucuronide, HDCA-6G [extracellular] | several | - | ABCC3 or ABCG2 | 10529008, 25210150
LCA24Gte: Glucuronidated bile acid excretion (LCA-24G) | ATP [cytosol] + H2O [cytosol] + Lithocholic acid-24glucuronide, CDCA-24G [cytosol] -> ADP [cytosol] + H+ [cytosol] + Pi [cytosol] + Lithocholic acid-24glucuronide, CDCA-24G [extracellular] | several | - | ABCC3 or ABCG2 | 10529008, 25210150
LCA3Gte: Glucuronidated bile acid excretion (LCA-3G) | ATP [cytosol] + H2O [cytosol] + Lithocholic acid-3glucuronide, CDCA-3G [cytosol] -> ADP [cytosol] + H+ [cytosol] + Pi [cytosol] + Lithocholic acid-3glucuronide, CDCA-3G [extracellular] | several | - | ABCC3 or ABCG2 | 10529008, 25210150
Htmi | H+ [inner mitochondria] -> H+ [mitochondria] | several | - | SLC25A14 or SLC25A27 or UCP2 | -
HMR_10004 | fatty acid-LD-PE pool [cytosol] -> fatty acid-LD-PE pool [extracellular] | several | - | - | -
HMR_10021 | heparan sulfate [Golgi apparatus] -> heparan sulfate [cytosol] | several | - | - | -
HMR_10023 | biomass [cytosol] -> biomass [extracellular] | several | - | - | -
HMR_4898 | O2 [cytosol] <-> O2 [mitochondria] | several | - | - | -
HMR_4922 | CO2 [cytosol] <-> CO2 [mitochondria] | several | - | - | 3888072, 911815
HMR_4900 | O2 [cytosol] <-> O2 [peroxisome] | several | - | - | -
HMR_4915 | CoA [cytosol] <-> CoA [peroxisome] | several | - | - | 14598172
HMR_4969 | nicotinamide [cytosol] <-> nicotinamide [extracellular] | several | - | - | 17928533
HMR_7777 | NADP+ [peroxisome] -> NADP+ [cytosol] | several | - | - | -
HMR_7779 | NADPH [cytosol] -> NADPH [peroxisome] | several | - | - | -
HMR_1095: HMR 1095 | H+ [cytosol] <-> H+ [nucleus] | several | - | - | -
HMR_7793 | H+ [cytosol] <-> H+ [Golgi apparatus] | several | - | - | -
HMR_0025 | activation-ppara [nucleus] -> activation-ppara [cytosol] | several | - | ME1 or TRIB3 or HMGCS1 or G0S2 or SLC27A1 or TNFRSF21 or TIAM2 or PLIN2 or NPAS2 or TXNRD1 | 12505311, 14999402, 19710929, 17604218, 16476485, 18288277, 16503871, 10529898, 11330046
HMR_0030 | activation-ppara [cytosol] -> activation-ppara [nucleus] | several | - | PDK4 or FAS or SREBF1 or SCD or PLTP or CBX1 or CPT1A or EHHADH or ACADM or SLC27A1 or HMGCS2 or PLIN2 or FADS1 or ACSL1 or CPT2 or ACOX1 or FABP1 or PEX11A or SLC27A4 or GPD1 or FASN or PNPLA2 or DGAT1 or PDIA2 or ACACA | 12505311, 14999402, 19710929, 17604218, 16476485, 18288277, 16503871, 10529898, 11330046
HMR_0191: HMR 0191 | tridecylic acid [extracellular] -> tridecylic acid [cytosol] | several | - | SLC27A1 or SLC27A3 or FABP1 or FABP5 or SLC27A4 or FABP6 | -
HMR_0195 | myristic acid [extracellular] -> myristic acid [cytosol] | several | - | SLC27A1 or SLC27A3 or FABP1 or FABP5 or SLC27A4 or FABP6 | 12856180, 12883891, 11023036, 1554704, 18021224, 4553030, 793184, 8725559, 8781017, 12739169
HMR_0208: HMR 0208 | physeteric acid [extracellular] -> physeteric acid [cytosol] | several | - | SLC27A1 or SLC27A3 or FABP1 or FABP5 or SLC27A4 or FABP6 | -
HMR_0212 | pentadecylic acid [extracellular] -> pentadecylic acid [cytosol] | several | - | SLC27A1 or SLC27A3 or FABP1 or FABP5 or SLC27A4 or FABP6 | -
HMR_0216 | palmitate [extracellular] -> palmitate [cytosol] | several | - | SLC27A1 or SLC27A3 or FABP1 or FABP5 or SLC27A4 or FABP6 | 12883891, 12856180, 11023036, 1554704, 18021224, 4553030, 793184, 8725559, 8781017, 12739169
r2498: ATP-Binding Cassette (ABC) Tcdb:3.A.1.203.3 | ATP [cytosol] + H2O [cytosol] + palmitate [cytosol] -> ADP [cytosol] + H+ [cytosol] + palmitate [peroxisome] + Pi [cytosol] | several | - | ABCD1 | 18619829
HMR_9678 | palmitate [peroxisome] -> palmitate [cytosol] | several | - | - | -
HMR_0225 | palmitolate [extracellular] -> palmitolate [cytosol] | several | - | SLC27A1 or SLC27A3 or FABP1 or FABP5 or SLC27A4 or FABP6 | 12856180, 12883891, 11023036, 1554704, 18021224, 4553030, 793184, 8725559, 8781017, 12739169
r2514m: Transport of Hexadecenoate (N-C16:1) via Carnitine Antiport, Mitochondrial | L-carnitine [mitochondria] + palmitolate [cytosol] <-> L-carnitine [cytosol] + palmitolate [mitochondria] | several | 2.7.1.91 | - | 22041191
HMR_8676 | L-carnitine [cytosol] <-> L-carnitine [extracellular] | several | - | SLC22A5 | -
HMR_8677 | L-carnitine [extracellular] + Na+ [extracellular] -> L-carnitine [cytosol] + Na+ [cytosol] | several | - | SLC22A5 | -
HMR_0158 | butyryl-CoA [mitochondria] + L-carnitine [cytosol] <-> butyryl-CoA [cytosol] + L-carnitine [mitochondria] | several | - | TAFAZZIN or LPCAT3 or LPGAT1 or MBOAT7 or ESCO1 or EGFR or OXSM or AGPAT3 or SLC33A1 or ELOVL6 or ESCO2 or LPCAT4 or HYAL3 | 14598172, 6361812, 8132483
HMR_2590 | L-carnitine [cytosol] -> L-carnitine [mitochondria] | several | - | SLC25A20 or SLC22A5 | 10460205, 1296165, 16288981, 17466261, 2199597, 6219439, 6361812, 8353366
HMR_3026 | L-carnitine [cytosol] <-> L-carnitine [peroxisome] | several | - | SLC22A5 | 10460205, 1296165, 16288981, 17466261, 2199597, 6219439, 6361812, 8353366
C4x: Esterification of Butyrylcoa to Butyrylcarnitine for Transport | butyryl-CoA + L-carnitine <-> CoA + O-butanoylcarnitine | peroxisome | - | CROT | 11356164
C4tcx: Transport of Bytyrylcarnitine from Peroxisomes | O-butanoylcarnitine [peroxisome] <-> O-butanoylcarnitine [cytosol] | several | - | SLC25A20 | -
C4tmc: Transport of Bytyrylcarnitine into Mitochondrial Matrix | O-butanoylcarnitine [cytosol] <-> O-butanoylcarnitine [mitochondria] | several | - | SLC25A20 | -
C6COAt: Esterification of Of Hexanoylcoa for Transport into Cytosol | hexanoyl-CoA + L-carnitine <-> CoA + Hexanoyl Carnitine | peroxisome | - | CROT | -
C6CRNtcx: Transport of Hexanoylcarnitine into Cytosol | Hexanoyl Carnitine [peroxisome] <-> Hexanoyl Carnitine [cytosol] | several | - | SLC25A20 | -
HMR_2777 | L-carnitine [cytosol] <-> L-carnitine [endoplasmic reticulum] | several | - | SLC22A5 | 10460205, 1296165, 16288981, 17466261, 2199597, 6219439, 6361812, 8353366
HMR_0236 | margaric acid [extracellular] -> margaric acid [cytosol] | several | - | SLC27A1 or SLC27A3 or FABP1 or FABP5 or SLC27A4 or FABP6 | -
HMR_0248 | stearate [extracellular] -> stearate [cytosol] | several | - | SLC27A1 or SLC27A3 or FABP1 or FABP5 or SLC27A4 or FABP6 | 12883891, 12856180, 11023036, 1554704, 18021224, 4553030, 793184, 8725559, 8781017, 12739169
HMR_0262 | oleate [extracellular] -> oleate [cytosol] | several | - | SLC27A1 or SLC27A3 or FABP1 or FABP5 or SLC27A4 or FABP6 | 12883891, 12856180, 11023036, 1554704, 18021224, 4553030, 793184, 8725559, 8781017, 12739169
OCDEAFABP1tc: Transport of Octadecenoyl Coeznyme A into the Enterocytes | 2 oleate [cytosol] <-> 2 oleate [endoplasmic reticulum] | several | - | FABP1 | 9555061, 9054409, 9082452
HMR_0278: HMR 0278 | nonadecylic acid [extracellular] -> nonadecylic acid [cytosol] | several | - | SLC27A1 or SLC27A3 or FABP1 or FABP5 or SLC27A4 or FABP6 | -
HMR_0304: HMR 0304 | mead acid [extracellular] -> mead acid [cytosol] | several | - | SLC27A1 or SLC27A3 or FABP1 or FABP5 or SLC27A4 or FABP6 | -
HMR_0326: HMR 0326 | tricosanoic acid [extracellular] -> tricosanoic acid [cytosol] | several | - | SLC27A1 or SLC27A3 or FABP1 or FABP5 or SLC27A4 or FABP6 | -
HMR_0336 | nervonic acid [extracellular] -> nervonic acid [cytosol] | several | - | SLC27A1 or SLC27A3 or FABP1 or FABP5 or SLC27A4 or FABP6 | -
HMR_0339 | ATP [cytosol] + H2O [cytosol] + nervonic acid [cytosol] -> ADP [cytosol] + nervonic acid [extracellular] + Pi [cytosol] | several | - | ABCA1 | -
HMR_8947 | Na+ [extracellular] + nervonic acid [extracellular] -> Na+ [cytosol] + nervonic acid [cytosol] | several | 6.2.1.- | SLC27A1 or SLC27A3 or SLC27A4 | -
NRVNCABCt: Transport of 15-Tetracosenoate, Diffusion | ATP [cytosol] + H2O [cytosol] + nervonic acid [extracellular] -> ADP [cytosol] + H+ [cytosol] + nervonic acid [cytosol] + Pi [cytosol] | several | - | SLC27A5 or SLC27A1 or SLC27A2 or SLC27A3 or SLC27A4 | 16868315, 17901542, 17495600
HMR_0344: HMR 0344 | ximenic acid [extracellular] -> ximenic acid [cytosol] | several | - | SLC27A1 or SLC27A3 or FABP1 or FABP5 or SLC27A4 or FABP6 | -
HMR_0348 | linolenate [extracellular] -> linolenate [cytosol] | several | - | SLC27A1 or SLC27A3 or FABP1 or FABP5 or SLC27A4 or FABP6 | 12883891, 12856180, 11023036, 1554704, 18021224, 4553030, 793184, 8725559, 8781017, 12739169
HMR_0352 | stearidonic acid [extracellular] -> stearidonic acid [cytosol] | several | - | SLC27A1 or SLC27A3 or FABP1 or FABP5 or SLC27A4 or FABP6 | -
HMR_0356 | omega-3-arachidonic acid [extracellular] -> omega-3-arachidonic acid [cytosol] | several | - | SLC27A1 or SLC27A3 or FABP1 or FABP5 or SLC27A4 or FABP6 | -
HMR_0444 | glycerol [cytosol] <-> glycerol [extracellular] | several | - | AQP3 or AQP7B | 9124577
H2OGLYAQPt: Water And Glycerol Transport by Aqp | glycerol [extracellular] + H2O [extracellular] <-> glycerol [cytosol] + H2O [cytosol] | several | - | AQP3 | -
HMR_0446 | glycerol [cytosol] <-> glycerol [mitochondria] | several | - | - | 9124577
HMR_4321 | fructose [cytosol] <-> fructose [extracellular] | several | - | SLC2A9 or SLC2A11 or SLC2A8 | 12750891
HMR_8872 | fructose [extracellular] + Na+ [extracellular] -> fructose [cytosol] + Na+ [cytosol] | several | - | SLC5A9 | -
HMR_4844 | adenosine [cytosol] + inosine [extracellular] <-> adenosine [extracellular] + inosine [cytosol] | several | 2.3.1.85 | FASN | 1550832, 8438778
HMR_4845 | adenosine [extracellular] + Na+ [extracellular] -> adenosine [cytosol] + Na+ [cytosol] | several | - | SLC28A3 | 12856181, 10772724
HMR_5032 | adenosine [cytosol] <-> adenosine [extracellular] | several | - | SLC29A1 or SLC29A4 or SLC29A2 | 12838422, 12006583, 14747464, 16595656, 17187757, 17279066, 7479738
HMR_6355 | adenosine [extracellular] + 2 Na+ [extracellular] -> adenosine [cytosol] + 2 Na+ [cytosol] | several | - | SLC28A3 | 12856181
HMR_5031 | adenosine [cytosol] <-> adenosine [mitochondria] | several | - | SLC29A1 | 12838422, 12006583, 14747464, 16595656, 17187757, 17279066, 7479738
HMR_7714 | adenosine [cytosol] <-> adenosine [lysosome] | several | - | SLC29A3 | -
ADNCNT3tc: Adenosine Transport Cnt3 | adenosine [extracellular] + H+ [extracellular] <-> adenosine [cytosol] + H+ [cytosol] | several | - | SLC29A4 or SLC28A3 | -
HMR_5042 | inosine [cytosol] <-> inosine [extracellular] | several | - | SLC29A1 or SLC29A2 | 12838422, 12006583, 14747464, 16595656, 17187757, 17279066, 7479738
HMR_6353 | inosine [extracellular] + Na+ [extracellular] -> inosine [cytosol] + Na+ [cytosol] | several | - | SLC28A3 | 12856181, 10772724
INSt2: Inosine Transport in via Proton Symport, Reversible | H+ [extracellular] + inosine [extracellular] <-> H+ [cytosol] + inosine [cytosol] | several | - | SLC28A3 | -
HMR_6357 | inosine [extracellular] + 2 Na+ [extracellular] -> inosine [cytosol] + 2 Na+ [cytosol] | several | - | SLC28A3 | 12856181
HMR_4858 | galactose [cytosol] <-> galactose [extracellular] | several | - | SLC2A1 or SLC2A8 or SLC2A10 | 11780753, 11882499, 12750891, 16669350, 1701966, 3399500
HMR_8876 | galactose [extracellular] + Na+ [extracellular] -> galactose [cytosol] + Na+ [cytosol] | several | - | SLC5A9 | -
GALt2_2: D-Galactose Transport via Proton Symport | galactose [extracellular] + 2 H+ [extracellular] <-> galactose [cytosol] + 2 H+ [cytosol] | several | 2.4.1.92 | SLC5A1 | 11024018, 11034615, 12748858, 2490366, 8063771
HMR_8877 | galactose [extracellular] + 2 Na+ [extracellular] -> galactose [cytosol] + 2 Na+ [cytosol] | several | - | SLC5A1 | -
GALSGLT1le: Transport of D-Galactose from Extracellular Space to Cytosol of Mucosal Cells in Small Intestine | ATP [cytosol] + galactose [extracellular] + H2O [cytosol] + 2 Na+ [extracellular] -> ADP [cytosol] + galactose [cytosol] + H+ [cytosol] + 2 Na+ [cytosol] + Pi [cytosol] | several | - | SLC5A1 | 20522896, 14642859
HMR_4861 | inositol [cytosol] <-> inositol [extracellular] | several | - | SLC2A13 | 10785372, 1313850, 1992775, 3085711, 7822436, 8240303
HMR_8911 | inositol [extracellular] + Na+ [extracellular] -> inositol [cytosol] + Na+ [cytosol] | several | - | SLC5A3 | -
HMR_4860 | inositol [cytosol] -> inositol [endoplasmic reticulum] | several | - | - | 10785372, 1313850, 1992775, 3085711, 7822436, 8240303
HMR_8912 | inositol [extracellular] + 2 Na+ [extracellular] -> inositol [cytosol] + 2 Na+ [cytosol] | several | - | SLC5A3 | -
HMR_4973 | mannose [cytosol] <-> mannose [extracellular] | several | - | SLC2A1 | 12750891
HMR_4975 | mannose [extracellular] + Na+ [extracellular] -> mannose [cytosol] + Na+ [cytosol] | several | - | SLC5A9 | -
HMR_4992 | creatine [cytosol] <-> creatine [extracellular] | several | - | SLC6A8 | 11165387, 12110547, 12145274, 15918910, 3896131, 9386672
HMR_8429 | creatine [extracellular] + 2 Na+ [extracellular] -> creatine [cytosol] + 2 Na+ [cytosol] | several | - | SLC6A8 | -
HMR_5003 | cytidine [cytosol] <-> cytidine [extracellular] | several | - | SLC29A1 or SLC29A2 | 12838422, 12006583, 14747464, 16595656, 17187757, 17279066, 7479738
HMR_6361 | cytidine [extracellular] + 2 Na+ [extracellular] -> cytidine [cytosol] + 2 Na+ [cytosol] | several | - | SLC28A3 | 12856181
HMR_7722 | cytidine [cytosol] <-> cytidine [lysosome] | several | - | SLC29A3 | -
CYTDt2r: Cytidine Transport in via Proton Symport, Reversible | cytidine [extracellular] + H+ [extracellular] <-> cytidine [cytosol] + H+ [cytosol] | several | - | SLC28A3 | -
HMR_5008 | deoxyuridine [cytosol] <-> deoxyuridine [extracellular] | several | - | SLC29A1 or SLC29A2 | 12838422, 12006583, 14747464, 16595656, 17187757, 17279066, 7479738
HMR_6352 | deoxyuridine [extracellular] + Na+ [extracellular] -> deoxyuridine [cytosol] + Na+ [cytosol] | several | - | SLC28A3 | 12856181, 10772724
HMR_6362: HMR 6362 | deoxyuridine [extracellular] + 2 Na+ [extracellular] -> deoxyuridine [cytosol] + 2 Na+ [cytosol] | several | - | SLC28A3 | 12856181
HMR_5029 | glucose [cytosol] <-> glucose [extracellular] | several | - | SLC2A9 or SLC2A1 or SLC2A11 or SLC2A8 or SLC2A12 or SLC2A6 or SLC2A10 | 11780753, 11780754, 11882499, 16314530, 16669350, 9770484
HMR_5450 | glucose [extracellular] + Na+ [extracellular] -> glucose [cytosol] + Na+ [cytosol] | several | - | SLC5A9 | 12748858
HMR_7675 | glucose [cytosol] <-> glucose [Golgi apparatus] | several | - | SLC2A1 | -
HMR_5027 | glucose [cytosol] <-> glucose [endoplasmic reticulum] | several | - | SLC2A1 | 11780753, 11780754, 11882499, 16314530, 16669350, 9770484
GLCt2_2: Transport of D-Glucose  via Proton Symport | glucose [extracellular] + 2 H+ [extracellular] <-> glucose [cytosol] + 2 H+ [cytosol] | several | 3.2.1.50 | SLC5A1 | 11024018, 11034615, 12748858, 2490366, 8063771
HMR_8884 | glucose [extracellular] + 2 Na+ [extracellular] -> glucose [cytosol] + 2 Na+ [cytosol] | several | - | SLC5A1 | -
GLCSGLT1le: Transport of D-Glucose from Extracellular Space to Cytosol of Mucosal Cells in Small Intestine | ATP [cytosol] + glucose [extracellular] + H2O [cytosol] + 2 Na+ [extracellular] -> ADP [cytosol] + glucose [cytosol] + H+ [cytosol] + 2 Na+ [cytosol] + Pi [cytosol] | several | - | SLC5A1 | 20522896, 14642859
HMR_5034 | thymidine [cytosol] <-> thymidine [extracellular] | several | - | SLC29A1 or SLC29A2 | 12838422, 12006583, 14747464, 16595656, 17187757, 17279066, 7479738
HMR_6356 | 2 Na+ [extracellular] + thymidine [extracellular] -> 2 Na+ [cytosol] + thymidine [cytosol] | several | - | SLC28A3 | 12856181
HMR_5033 | thymidine [cytosol] <-> thymidine [mitochondria] | several | - | SLC29A1 | 12838422, 12006583, 14747464, 16595656, 17187757, 17279066, 7479738
HMR_7726 | thymidine [cytosol] <-> thymidine [lysosome] | several | - | SLC29A3 | -
THMDt2r: Thymidine Transport in via Proton Symport Reversible | H+ [extracellular] + thymidine [extracellular] <-> H+ [cytosol] + thymidine [cytosol] | several | - | SLC28A3 | -
HMR_5035 | uridine [cytosol] <-> uridine [extracellular] | several | - | SLC29A1 or SLC29A2 | 12838422, 12006583, 14747464, 16595656, 17187757, 17279066, 7479738
HMR_6358 | 2 Na+ [extracellular] + uridine [extracellular] -> 2 Na+ [cytosol] + uridine [cytosol] | several | - | SLC28A3 | 12856181
HMR_7719 | uridine [cytosol] <-> uridine [mitochondria] | several | - | SLC29A1 | -
HMR_7718 | uridine [cytosol] <-> uridine [lysosome] | several | - | SLC29A3 | -
URIt2r: Uridine Transport in via Proton Symport Reversible | H+ [extracellular] + uridine [extracellular] <-> H+ [cytosol] + uridine [cytosol] | several | - | SLC28A3 | -
HMR_5446 | ATP [cytosol] + H2O [cytosol] + urate [cytosol] -> ADP [cytosol] + Pi [cytosol] + urate [extracellular] | several | - | ABCC4 | 16586096
HMR_9198 | urate [extracellular] -> urate [cytosol] | several | - | SLC2A9 | -
r1536: ATP-Binding Cassette (ABC) Tcdb:3.A.1.208.7 | ATP [cytosol] + H2O [cytosol] + urate [cytosol] -> ADP [cytosol] + H+ [cytosol] + Pi [cytosol] + urate [extracellular] | several | 2.3.1.86 | ABCC4 | 16586096
HMR_5987 | Fe2+ [extracellular] + H+ [extracellular] -> Fe2+ [cytosol] + H+ [cytosol] | several | - | SLC11A2 or SLC40A1 | 14530970
HMR_9197 | Fe2+ [cytosol] -> Fe2+ [extracellular] | several | - | SLC40A1 | -
HMR_5420 | Fe2+ [cytosol] -> Fe2+ [mitochondria] | several | - | SLC25A37 or SLC25A28 | -
HMR_5989 | H+ [extracellular] + zinc [extracellular] -> H+ [cytosol] + zinc [cytosol] | several | - | SLC7A6 or SLC39A14 or SLC11A2 or SLC39A8 or SLC39A5 or SLC39A6 or SLC39A3 or SLC39A1 or SLC39A4 or SLC39A10 | 14530970
HMR_6370 | zinc [cytosol] -> zinc [extracellular] | several | - | SLC30A1 | 12748859
HMR_6354 | deoxyinosine [extracellular] + Na+ [extracellular] -> deoxyinosine [cytosol] + Na+ [cytosol] | several | - | SLC28A3 | 12856181, 10772724
HMR_6369 | deoxyinosine [cytosol] -> deoxyinosine [extracellular] | several | - | SLC29A1 or SLC29A2 | 12838422, 12006583, 14747464, 16595656, 17187757, 17279066, 7479738
HMR_6365: HMR 6365 | deoxyinosine [extracellular] + 2 Na+ [extracellular] -> deoxyinosine [cytosol] + 2 Na+ [cytosol] | several | - | SLC28A3 | 12856181
HMR_6359: HMR 6359 | deoxyguanosine [extracellular] + 2 Na+ [extracellular] -> deoxyguanosine [cytosol] + 2 Na+ [cytosol] | several | - | SLC28A3 | 12856181
HMR_6366 | deoxyguanosine [cytosol] <-> deoxyguanosine [extracellular] | several | - | SLC29A1 or SLC29A2 | 12838422, 12006583, 14747464, 16595656, 17187757, 17279066, 7479738
HMR_4997 | deoxyguanosine [cytosol] -> deoxyguanosine [mitochondria] | several | - | SLC29A1 or SLC29A2 | 12006583, 16595656, 17187757, 3566277
HMR_6363: HMR 6363 | deoxyadenosine [extracellular] + 2 Na+ [extracellular] -> deoxyadenosine [cytosol] + 2 Na+ [cytosol] | several | - | SLC28A3 | 12856181
HMR_6367 | deoxyadenosine [cytosol] <-> deoxyadenosine [extracellular] | several | - | SLC29A1 or SLC29A2 | 12838422, 12006583, 14747464, 16595656, 17187757, 17279066, 7479738
HMR_6364: HMR 6364 | deoxycytidine [extracellular] + 2 Na+ [extracellular] -> deoxycytidine [cytosol] + 2 Na+ [cytosol] | several | - | SLC28A3 | 12856181
HMR_6368 | deoxycytidine [cytosol] <-> deoxycytidine [extracellular] | several | - | SLC29A1 or SLC29A2 | 12838422, 12006583, 14747464, 16595656, 17187757, 17279066, 7479738
HMR_8475 | deoxycytidine [cytosol] <-> deoxycytidine [mitochondria] | several | - | SLC29A1 or SLC29A2 | 12838422, 12006583, 14747464, 16595656, 17187757, 17279066, 7479738
HMR_8476: HMR 8476 | deoxycytidine [cytosol] <-> deoxycytidine [nucleus] | several | - | SLC29A1 or SLC29A2 | 12838422, 12006583, 14747464, 16595656, 17187757, 17279066, 7479738
HMR_7629 | ATP [cytosol] + 2 Ca2+ [cytosol] + H2O [cytosol] -> ADP [cytosol] + 2 Ca2+ [extracellular] + Pi [cytosol] | several | 3.6.3.8 | ATP2C1 or ATP2B4 or ATP2C2 or ATP2B1 or ATP2A3 or ATP2A2 or ATP2A1 | -
NCNt: Na+/Ca2+-NH4+ Antiport | Ca2+ [extracellular] + 4 Na+ [cytosol] + NH4+ [extracellular] <-> Ca2+ [cytosol] + 4 Na+ [extracellular] + NH4+ [cytosol] | several | - | SLC24A1 | 10484410, 10662833, 11294880, 12379639, 14770312, 9478004
HMR_7631 | Ca2+ [cytosol] + K+ [cytosol] + 4 Na+ [extracellular] -> Ca2+ [extracellular] + K+ [extracellular] + 4 Na+ [cytosol] | several | - | SLC24A1 | -
HMR_7632 | Ca2+ [cytosol] + 4 Na+ [extracellular] + NH3 [cytosol] -> Ca2+ [extracellular] + 4 Na+ [cytosol] + NH3 [extracellular] | several | - | SLC24A1 | -
CAATPS: Ca ATPase | ATP [cytosol] + Ca2+ [cytosol] + H2O [cytosol] -> ADP [cytosol] + Ca2+ [extracellular] + H+ [extracellular] + Pi [cytosol] | several | 3.6.3.6 | ATP2B4 or ATP2B1 | 7876199, 8396145
HMR_7639 | D-aspartate [extracellular] + H+ [extracellular] + K+ [cytosol] + 3 Na+ [extracellular] -> D-aspartate [cytosol] + H+ [cytosol] + K+ [extracellular] + 3 Na+ [cytosol] | several | - | SLC1A1 or SLC1A7 | -
ASPDTDe: D-Aspartate Transport, Extracellular | D-aspartate [cytosol] <-> D-aspartate [extracellular] | several | - | - | -
HMR_8364 | acetone [extracellular] + H+ [extracellular] -> acetone [cytosol] + H+ [cytosol] | several | - | SLC16A7 or SLC16A3 or SLC16A1 | -
HMR_8365 | acetone [cytosol] + H+ [inner mitochondria] -> acetone [mitochondria] + H+ [mitochondria] | several | - | SLC16A1 | -
r0927: Free Diffusion | acetone [mitochondria] -> acetone [extracellular] | several | - | - | 4358819
HMR_8939 | Na+ [extracellular] + palmitate [extracellular] -> Na+ [cytosol] + palmitate [cytosol] | several | 6.2.1.- | SLC27A1 or SLC27A3 or SLC27A4 | -
HMR_8940 | Na+ [extracellular] + oleate [extracellular] -> Na+ [cytosol] + oleate [cytosol] | several | 6.2.1.- | SLC27A1 or SLC27A3 or SLC27A4 | -
HMR_8941 | Na+ [extracellular] + stearate [extracellular] -> Na+ [cytosol] + stearate [cytosol] | several | 6.2.1.- | SLC27A1 or SLC27A3 or SLC27A4 | -
HMR_6332 | ATP [mitochondria] + dADP [cytosol] -> ATP [cytosol] + dADP [mitochondria] | several | - | SLC25A19 | 14598172
HMR_7804 | dADP [mitochondria] + dCDP [cytosol] <-> dADP [cytosol] + dCDP [mitochondria] | several | - | SLC25A19 | -
HMR_6335 | ADP [mitochondria] + dADP [cytosol] -> ADP [cytosol] + dADP [mitochondria] | several | - | SLC25A19 | 14598172
HMR_7806 | dADP [mitochondria] + dGDP [cytosol] <-> dADP [cytosol] + dGDP [mitochondria] | several | - | SLC25A19 | -
HMR_7812 | dADP [cytosol] + dUDP [mitochondria] <-> dADP [mitochondria] + dUDP [cytosol] | several | - | SLC25A19 | -
HMR_7820 | dADP [cytosol] + dTDP [mitochondria] <-> dADP [mitochondria] + dTDP [cytosol] | several | - | SLC25A19 | -
HMR_7831 | dADP [mitochondria] + dUTP [cytosol] -> dADP [cytosol] + dUTP [mitochondria] | several | - | SLC25A19 | -
HMR_7838 | dADP [mitochondria] + dTTP [cytosol] -> dADP [cytosol] + dTTP [mitochondria] | several | - | SLC25A19 | -
HMR_7844 | dADP [mitochondria] + dCTP [cytosol] -> dADP [cytosol] + dCTP [mitochondria] | several | - | SLC25A19 | -
HMR_7847 | dADP [mitochondria] + dGTP [cytosol] -> dADP [cytosol] + dGTP [mitochondria] | several | - | SLC25A19 | -
HMR_7854 | dADP [mitochondria] + dATP [cytosol] -> dADP [cytosol] + dATP [mitochondria] | several | - | SLC25A19 | -
HMR_7808 | dTDP [cytosol] + dUDP [mitochondria] <-> dTDP [mitochondria] + dUDP [cytosol] | several | - | SLC25A19 | -
HMR_7818 | dGDP [cytosol] + dTDP [mitochondria] <-> dGDP [mitochondria] + dTDP [cytosol] | several | - | SLC25A19 | -
HMR_7810 | dGDP [cytosol] + dUDP [mitochondria] <-> dGDP [mitochondria] + dUDP [cytosol] | several | - | SLC25A19 | -
HMR_7824 | dCDP [mitochondria] + dGDP [cytosol] <-> dCDP [cytosol] + dGDP [mitochondria] | several | - | SLC25A19 | -
HMR_7814 | dCDP [cytosol] + dUDP [mitochondria] <-> dCDP [mitochondria] + dUDP [cytosol] | several | - | SLC25A19 | -
HMR_7822 | dCDP [cytosol] + dTDP [mitochondria] <-> dCDP [mitochondria] + dTDP [cytosol] | several | - | SLC25A19 | -
HMR_7830 | dATP [cytosol] + dCDP [mitochondria] -> dATP [mitochondria] + dCDP [cytosol] | several | - | SLC25A19 | -
HMR_7825 | ADP [mitochondria] + dCDP [cytosol] -> ADP [cytosol] + dCDP [mitochondria] | several | - | SLC25A19 | -
HMR_7832 | dCDP [mitochondria] + dUTP [cytosol] -> dCDP [cytosol] + dUTP [mitochondria] | several | - | SLC25A19 | -
HMR_7826 | ATP [mitochondria] + dCDP [cytosol] -> ATP [cytosol] + dCDP [mitochondria] | several | - | SLC25A19 | -
HMR_7840 | dCDP [mitochondria] + dTTP [cytosol] -> dCDP [cytosol] + dTTP [mitochondria] | several | - | SLC25A19 | -
HMR_7841 | dCDP [mitochondria] + dCTP [cytosol] -> dCDP [cytosol] + dCTP [mitochondria] | several | - | SLC25A19 | -
HMR_7852 | dCDP [mitochondria] + dGTP [cytosol] -> dCDP [cytosol] + dGTP [mitochondria] | several | - | SLC25A19 | -
HMR_7815 | ATP [mitochondria] + dTDP [cytosol] -> ATP [cytosol] + dTDP [mitochondria] | several | - | SLC25A19 | -
HMR_7827 | dTDP [mitochondria] + dUTP [cytosol] -> dTDP [cytosol] + dUTP [mitochondria] | several | - | SLC25A19 | -
HMR_7816 | ADP [mitochondria] + dTDP [cytosol] -> ADP [cytosol] + dTDP [mitochondria] | several | - | SLC25A19 | -
HMR_7836 | dTDP [mitochondria] + dTTP [cytosol] -> dTDP [cytosol] + dTTP [mitochondria] | several | - | SLC25A19 | -
HMR_7848 | dATP [cytosol] + dTDP [mitochondria] -> dATP [mitochondria] + dTDP [cytosol] | several | - | SLC25A19 | -
HMR_7850 | dGTP [cytosol] + dTDP [mitochondria] -> dGTP [mitochondria] + dTDP [cytosol] | several | - | SLC25A19 | -
HMR_6334 | ATP [mitochondria] + dUDP [cytosol] -> ATP [cytosol] + dUDP [mitochondria] | several | - | SLC25A19 | 14598172
HMR_7828 | dUDP [mitochondria] + dUTP [cytosol] -> dUDP [cytosol] + dUTP [mitochondria] | several | - | SLC25A19 | -
HMR_6337 | ADP [mitochondria] + dUDP [cytosol] -> ADP [cytosol] + dUDP [mitochondria] | several | - | SLC25A19 | 14598172
HMR_7835 | dTTP [cytosol] + dUDP [mitochondria] -> dTTP [mitochondria] + dUDP [cytosol] | several | - | SLC25A19 | -
HMR_7839 | dATP [cytosol] + dUDP [mitochondria] -> dATP [mitochondria] + dUDP [cytosol] | several | - | SLC25A19 | -
HMR_7842 | dCTP [cytosol] + dUDP [mitochondria] -> dCTP [mitochondria] + dUDP [cytosol] | several | - | SLC25A19 | -
HMR_7849 | dGTP [cytosol] + dUDP [mitochondria] -> dGTP [mitochondria] + dUDP [cytosol] | several | - | SLC25A19 | -
HMR_7829 | dGDP [mitochondria] + dUTP [cytosol] -> dGDP [cytosol] + dUTP [mitochondria] | several | - | SLC25A19 | -
HMR_6333 | ATP [mitochondria] + dGDP [cytosol] -> ATP [cytosol] + dGDP [mitochondria] | several | - | SLC25A19 | 14598172
HMR_7837 | dGDP [mitochondria] + dTTP [cytosol] -> dGDP [cytosol] + dTTP [mitochondria] | several | - | SLC25A19 | -
HMR_6336 | ADP [mitochondria] + dGDP [cytosol] -> ADP [cytosol] + dGDP [mitochondria] | several | - | SLC25A19 | 14598172
HMR_7843 | dCTP [cytosol] + dGDP [mitochondria] -> dCTP [mitochondria] + dGDP [cytosol] | several | - | SLC25A19 | -
HMR_7851 | dGDP [mitochondria] + dGTP [cytosol] -> dGDP [cytosol] + dGTP [mitochondria] | several | - | SLC25A19 | -
HMR_7853 | dATP [cytosol] + dGDP [mitochondria] -> dATP [mitochondria] + dGDP [cytosol] | several | - | SLC25A19 | -
HMR_3011 | ATP [cytosol] + H2O [cytosol] + palmitoyl-CoA [cytosol] -> ADP [cytosol] + palmitoyl-CoA [peroxisome] + Pi [cytosol] | several | - | IDH3G or ABCD1 or SLC6A8 or SSR4 or BCAP31 or PLXNB3 | 18619829
HMR_3013 | ATP [cytosol] + H2O [cytosol] + linoleoyl-CoA [cytosol] -> ADP [cytosol] + linoleoyl-CoA [peroxisome] + Pi [cytosol] | several | - | IDH3G or ABCD1 or SLC6A8 or SSR4 or BCAP31 or PLXNB3 | 18619829
r2502: ATP-Binding Cassette (ABC) Tcdb:3.A.1.203.3 | ATP [cytosol] + H2O [cytosol] + linoleoyl-CoA [cytosol] -> ADP [cytosol] + H+ [cytosol] + linoleoyl-CoA [peroxisome] + Pi [cytosol] | several | - | ABCD1 | 18619829
C16txc: Transport of Palmitoylcoa into Peroxisomes | ATP [cytosol] + H2O [cytosol] + palmitoyl-CoA [cytosol] -> ADP [cytosol] + H+ [cytosol] + palmitoyl-CoA [peroxisome] + Pi [cytosol] | several | - | ABCD1 | 18854420, 17039367
LINOFATPtc: Uptake of Linoleic Acid | ATP [cytosol] + CoA [cytosol] + linoleate [extracellular] -> AMP [cytosol] + linoleoyl-CoA [cytosol] + PPi [cytosol] | several | - | SLC27A4 | 10518211, 20086080, 12856180